A KEGG organism pathway
Organism: Sphingobacterium faecium (Prokaryotes > Bacteria > Bacteroidota > Sphingobacterium)
The steps and any description are KEGG's general ones. This genome's genes are matched to them by orthology.

## Reactions
- 2-Carboxy-2,5-dihydro-5-oxofuran-2-acetate => 2-Oxo-2,3-dihydrofuran-5-acetate. 2-Carboxy-2,5-dihydro-5-oxofuran-2-acetate <=> 2-Oxo-2,3-dihydrofuran-5-acetate + CO2 (R03470, EC 4.1.1.44). Catalysed by 4-carboxymuconolactone decarboxylase: MUK51_11355.
- Phenol => 4-Hydroxybenzoate. 4-Hydroxybenzoate <=> Phenol + CO2 (R01238, EC 4.1.1.61). Catalysed by flavin prenyltransferase: MUK51_11805.

This pathway is Degradation of aromatic compounds - Sphingobacterium faecium.
KEGG pathway sfae01220
Class: Pathway map

Microorganisms are known to be capable of degrading diverse chemical substances including man-made chemicals in the environment that are mostly aromatic compounds. This diagram illustrates combination patterns of reaction modules for biodegradation of aromatic compounds, consisting of three main types of ring dihydroxylation modules, followed by meta- or ortho-cleavage modules, together with an optional preprocessing module for converting methyl group to carboxyl group on the aromatic ring.
